Sulfoquinovose metabolism - Sphingomonas sp. FARSPH
KEGG pathway sphf00566
Organism: Sphingomonas sp. FARSPH (Prokaryotes > Bacteria > Alphaproteobacteria > Sphingomonas)
The steps and any description are KEGG's general ones. This genome's genes are matched to them by orthology.

[Reactions]
* 6-Dehydro-D-glucose => D-Glucose. D-Glucose + NADP+ <=> 6-Dehydro-D-glucose + NADPH + H+ (R12997, EC 1.1.1.432). Catalysed by 6-dehydroglucose reductase: DM480_09390.
* (2R)-3-Sulfolactate <=> 3-Sulfopyruvate. (2R)-3-Sulfolactate + NAD+ <=> 3-Sulfopyruvate + NADH + H+ (R07136, EC 1.1.1.37). Catalysed by malate dehydrogenase: mdh (DM480_11210).
